AGORA2 Staphylococcus aureus M1063: Nucleotide interconversion
Organism: Staphylococcus aureus M1063
67 reactions and 30 genes.

reaction | equation | compartment | EC | gene rule | PMID
23PDE2: 2,3-Cyclic UMP 3-nucleotidohydrolase | 2,3-cyclic UMP(1-) + Water => 3-UMP(2-) + proton | cytosol | 3.1.4.16 | U5G_RS09130 or U5G_RS13335 | -
23PDE4: 2,3-Cyclic CMP 3-nucleotidohydrolase | 2,3-Cyclic CMP + Water => 3-cmp + proton | cytosol | 3.1.4.16 | U5G_RS13335 or U5G_RS09130 | -
23PDE7: 2,3-Cyclic AMP 3-nucleotidohydrolase | 2,3-Cyclic AMP + Water => 3-AMP(2-) + proton | cytosol | 3.1.4.16 | U5G_RS13335 or U5G_RS09130 | -
23PDE9: 2,3-Cyclic GMP 3-nucleotidohydrolase | 2,3-Cyclic GMP + Water => 3-GMP + proton | cytosol | 3.1.4.16 | U5G_RS13335 or U5G_RS09130 | -
ADK1: Adenylate Kinase | AMP + ATP <=> 2 ADP | cytosol | 2.7.4.3 | 1158463.3.262_17.peg | -
ADK2: adenylate kinase (Inorganic triphosphate) | AMP + triphosphate(5-) <=> ADP + Diphosphate | cytosol | 2.7.4.3 | U5G_RS06105 | -
ADK3: Adentylate Kinase (GTP) | AMP + GTP <=> ADP + GDP | cytosol | 2.7.4.10, 2.7.4.4 | 1158463.3.262_17.peg | -
ADNCYC: Adenylate Cyclase | ATP => 3,5-cyclic AMP(1-) + Diphosphate | cytosol | 4.6.1.1 | U5G_RS13235 or U5G_RS13235 | -
ADPRDP: ADPribose Diphosphatase | ADPribose + Water => AMP + 2 proton + alpha-D-Ribose 5-phosphate | cytosol | 3.6.1.13 | U5G_RS16260 | -
BPNT: 3, 5-Bisphosphate Nucleotidase | Water + adenosine 3,5-bismonophosphate(4-) => AMP + hydrogenphosphate | cytosol | 3.1.3.7, 3.1.3.97 | - | -
CYTDK1: ATPcytidine 5-Phosphotransferase | ATP + Cytidine => ADP + CMP + proton | cytosol | 2.7.1.213, 2.7.1.48 | U5G_RS16810 | -
CYTDK2: cytidine kinase (GTP) | Cytidine + GTP => CMP + GDP + proton | cytosol | 2.7.1.213, 2.7.1.48 | U5G_RS16810 | -
CYTK1: Cytidylate Kinase (CMP) | ATP + CMP <=> ADP + CDP | cytosol | 2.7.4.14, 2.7.4.25 | U5G_RS15890 | -
ADK5: adenylate kinase (CTP) | AMP + CTP <=> ADP + CDP | cytosol | - | 1158463.3.262_17.peg | -
NDPK3: Nucleoside-Diphosphate Kinase (ATP:CDP) | ATP + CDP <=> ADP + CTP | cytosol | 2.7.4.6 | U5G_RS15850 | -
RNTR3: ribonucleoside-triphosphate reductase (CTP) | CTP + Reduced thioredoxin => dCTP + Water + Oxidized thioredoxin | cytosol | 1.17.4.2 | U5G_RS08000 | -
ADK8: adenylate kinase (dCTP) | AMP + dCTP <=> ADP + dCDP | cytosol | - | 1158463.3.262_17.peg | -
CYTK2: Cytidylate Kinase (dCMP) | ATP + dCMP <=> ADP + dCDP | cytosol | 2.7.4.13, 2.7.4.14, 2.7.4.25 | U5G_RS15890 | -
NDPK7: Nucleoside-Diphosphate Kinase (ATP:dCDP) | ATP + dCDP <=> ADP + dCTP | cytosol | 2.7.4.6 | U5G_RS15850 | -
RNDR3: Ribonucleoside-Diphosphate Reductase (CDP) | CDP + Reduced thioredoxin => dCDP + Water + Oxidized thioredoxin | cytosol | 1.17.4.1 | U5G_RS11970 and U5G_RS11965 and U5G_RS11975 | -
DURIK1: Deoxyuridine Kinase (ATP:Deoxyuridine) | ATP + Deoxyuridine => ADP + dUMP + proton | cytosol | 2.7.1.145, 2.7.1.21 | U5G_RS05560 | -
TMDS: Thymidylate Synthase | dUMP + 5,10-Methylenetetrahydrofolate => 7,8-Dihydrofolate + dTMP | cytosol | 2.1.1.45 | 1158463.3.2181_20.peg | -
DTMPK: DTMP Kinase | ATP + dTMP => ADP + dTDP | cytosol | 2.7.4.12, 2.7.4.13, 2.7.4.9 | U5G_RS10660 | -
ADK10: adenylate kinase (dTTP) | AMP + dTTP <=> ADP + dTDP | cytosol | - | 1158463.3.262_17.peg | -
NDPK4: Nucleoside-Diphosphate Kinase (ATP:dTDP) | ATP + dTDP <=> ADP + dTTP | cytosol | 2.7.4.6 | U5G_RS15850 | -
DURIPP: Deoxyuridine Phosphorylase | Deoxyuridine + hydrogenphosphate <=> 2-Deoxy-D-ribose 1-phosphate + uracil | cytosol | 2.4.2.1, 2.4.2.2, 2.4.2.3, 2.4.2.4 | (U5G_RS05655 or U5G_RS09085) or U5G_RS05645 | -
INSH: Inosine hydrolase | Water + Inosine => Hypoxanthine + D-ribose | cytosol | 3.2.2.8 | U5G_RS09610 | -
NDPK1: Nucleoside-Diphosphate Kinase (ATP:GDP) | ATP + GDP <=> ADP + GTP | cytosol | 2.7.4.6 | U5G_RS15850 | -
NDPK2: Nucleoside-Diphosphate Kinase (ATP:UDP) | ATP + UDP <=> ADP + UTP | cytosol | 2.7.4.6 | 1158463.3.2222_16.peg | -
CTPS1: CTP Synthase (NH3) | ATP + Ammonium + UTP => ADP + CTP + 2 proton + hydrogenphosphate | cytosol | 6.3.4.2 | U5G_RS05600 | -
CYTDK4: UTPcytidine 5-phosphotransferase | Cytidine + UTP => CMP + proton + UDP | cytosol | 2.7.1.48 | U5G_RS16810 | -
RNTR4: ribonucleoside-triphosphate reductase (UTP) | Reduced thioredoxin + UTP => dUTP + Water + Oxidized thioredoxin | cytosol | 1.17.4.2 | U5G_RS08000 | -
ADK11: adenylate kinase (dUTP) | AMP + dUTP <=> ADP + dUDP | cytosol | - | 1158463.3.262_17.peg | -
NDPK6: Nucleoside-Diphosphate Kinase (ATP:dUDP) | ATP + dUDP <=> ADP + dUTP | cytosol | 2.7.4.6 | U5G_RS15850 | -
UTPATPT: Uridine triphosphate:AMP phosphotransferase | AMP + UTP <=> ADP + UDP | cytosol | 2.7.4.10 | 1158463.3.262_17.peg | -
NTD7: 5-Nucleotidase (AMP) | AMP + Water => Adenosine + hydrogenphosphate | cytosol | 3.1.3.5 | U5G_RS08605 | -
PUNP1: Purine-Nucleoside Phosphorylase (Adenosine) | Adenosine + hydrogenphosphate <=> Adenine + alpha-D-Ribose 1-phosphate | cytosol | 2.4.2.1 | U5G_RS09085 or U5G_RS05655 | -
PUNP7: Purine-Nucleoside Phosphorylase (Xanthosine) | hydrogenphosphate + xanthosine <=> alpha-D-Ribose 1-phosphate + Xanthine | cytosol | 2.4.2.-, 2.4.2.1 | U5G_RS09085 or U5G_RS05655 | -
RNDR1: Ribonucleoside-Diphosphate Reductase (ADP) | ADP + Reduced thioredoxin => dADP + Water + Oxidized thioredoxin | cytosol | 1.17.4.1 | U5G_RS11965 and U5G_RS11975 and U5G_RS11970 | -
ADK7: adenylate kinase (dATP) | AMP + dATP <=> ADP + dADP | cytosol | - | 1158463.3.262_17.peg | -
GK2: guanylate kinase (GMPdATP) | dATP + GMP <=> dADP + GDP | cytosol | 2.7.4.8 | U5G_RS14290 | -
NDPK8: Nucleoside-Diphosphate Kinase (ATP:dADP) | ATP + dADP <=> ADP + dATP | cytosol | 2.7.4.6 | U5G_RS15850 | -
r0345: ATP:AMP Phosphotransferase Ec:2.7.4.11 | ATP + dAMP(2-) <=> ADP + dADP | cytosol | 2.7.4.11 | U5G_RS06105 | -
RNDR2: Ribonucleoside-Diphosphate Reductase (GDP) | GDP + Reduced thioredoxin => dGDP + Water + Oxidized thioredoxin | cytosol | 1.17.4.1 | U5G_RS11970 and U5G_RS11975 and U5G_RS11965 | -
ADK9: adenylate kinase (dGTP) | AMP + dGTP <=> ADP + dGDP | cytosol | - | 1158463.3.262_17.peg | -
DGK1: Deoxyguanylate Kinase (dGMP:ATP) | ATP + dGMP <=> ADP + dGDP | cytosol | 2.7.4.12, 2.7.4.13, 2.7.4.8 | U5G_RS14290 | -
NDPK5: Nucleoside-Diphosphate Kinase (ATP:dGDP) | ATP + dGDP <=> ADP + dGTP | cytosol | 2.7.4.6 | U5G_RS15850 | -
RNDR4: Ribonucleoside-Diphosphate Reductase (UDP) | Reduced thioredoxin + UDP => dUDP + Water + Oxidized thioredoxin | cytosol | 1.17.4.1 | U5G_RS11970 and U5G_RS11975 and U5G_RS11965 | -
RNTR1: ribonucleoside-triphosphate reductase (ATP) | ATP + Reduced thioredoxin => dATP + Water + Oxidized thioredoxin | cytosol | 1.17.4.2 | U5G_RS08000 | -
RNTR2: ribonucleoside-triphosphate reductase (GTP) | GTP + Reduced thioredoxin => dGTP + Water + Oxidized thioredoxin | cytosol | 1.17.4.2 | U5G_RS08000 | -
TMDK1: Thymidine Kinase (ATP:Thymidine) | ATP + Thymidine => ADP + dTMP + proton | cytosol | 2.7.1.145, 2.7.1.21 | U5G_RS05560 | -
URIDK1: uridylate kinase (UMP) | ATP + UMP => ADP + UDP | cytosol | 2.7.4.22 | - | -
ADSS: Adenylosuccinate Synthase | L-aspartate + GTP + IMP => N6-(1,2-Dicarboxyethyl)-AMP + GDP + 2 proton + hydrogenphosphate | cytosol | 6.3.4.4 | 1158463.3.758.peg | -
CYTDK3: ITPcytidine 5-phosphotransferase | Cytidine + ITP(3-) => CMP + proton + IDP(3-) | cytosol | 2.7.4.14 | U5G_RS15890 | -
NDPK9: Nucleoside-Diphosphate Kinase (ATP:IDP) | ATP + IDP(3-) <=> ADP + ITP(3-) | cytosol | 2.7.4.6 | U5G_RS15850 | -
DADNK: Deoxyadenosine Kinase | ATP + 2-deoxyadenosine => ADP + dAMP(2-) + proton | cytosol | 2.7.1.145, 2.7.1.74, 2.7.1.76 | (U5G_RS11110 or U5G_RS11115) and (U5G_RS11115 or U5G_RS11110) | -
NTD6: 5-Nucleotidase (dAMP) | dAMP(2-) + Water => 2-deoxyadenosine + hydrogenphosphate | cytosol | 3.1.3.5, 3.1.3.89 | U5G_RS08605 | -
GK1: Guanylate Kinase (GMP:ATP) | ATP + GMP <=> ADP + GDP | cytosol | 2.7.4.8 | U5G_RS14290 | -
GMPR: GMP Reductase | GMP + 2 proton + Nicotinamide adenine dinucleotide phosphate - reduced => IMP + Nicotinamide adenine dinucleotide phosphate + Ammonium | cytosol | 1.7.1.7 | 1158463.3.2092.peg | -
IMPD: IMP Dehydrogenase | Water + IMP + Nicotinamide adenine dinucleotide => proton + Nicotinamide adenine dinucleotide - reduced + Xanthosine 5-phosphate | cytosol | 1.1.1.205 | 1158463.3.1116_21.peg | -
GMPS2: GMP Synthase | ATP + L-glutamine + Water + Xanthosine 5-phosphate => AMP + L-glutamate + GMP + 2 proton + Diphosphate | cytosol | 6.3.5.2 | 1158463.3.1115_17.peg | -
NTD9: 5-Nucleotidase (GMP) | GMP + Water => Guanosine + hydrogenphosphate | cytosol | 3.1.3.5 | U5G_RS08605 | -
GNNUC: Guanosine ribohydrolase | Guanosine + Water => Guanine + D-ribose | cytosol | 3.2.2.1 | U5G_RS09610 | -
NTD10: 5-Nucleotidase (XMP) | Water + Xanthosine 5-phosphate => hydrogenphosphate + xanthosine | cytosol | 3.1.3.5 | U5G_RS08605 | -
XTSNH: Xanthosine hydrolase | Water + xanthosine => D-ribose + Xanthine | cytosol | 3.2.2.8 | U5G_RS09610 | -
NTD8: 5-Nucleotidase (dGMP) | dGMP + Water => Deoxyguanosine + hydrogenphosphate | cytosol | 3.1.3.5, 3.1.3.89 | U5G_RS08605 | -
r0456: ATP:Deoxyguanosine 5-Phosphotransferase | ATP + Deoxyguanosine => ADP + dGMP + proton | cytosol | 2.7.1.113 | (U5G_RS11110 or U5G_RS11115) and (U5G_RS11115 or U5G_RS11110) | -

Genes: U5G_RS09130, U5G_RS13335, 1158463.3.262_17.peg, U5G_RS06105, U5G_RS13235, U5G_RS16260, 1158463.3.758.peg, U5G_RS05600, U5G_RS16810, U5G_RS15890, U5G_RS11110, U5G_RS11115, U5G_RS14290, U5G_RS10660, U5G_RS05560, U5G_RS05655, U5G_RS09085, U5G_RS05645, 1158463.3.2092.peg, 1158463.3.1115_17.peg, U5G_RS09610, 1158463.3.1116_21.peg, U5G_RS15850, 1158463.3.2222_16.peg, U5G_RS08605, U5G_RS11965, U5G_RS11975, U5G_RS11970, U5G_RS08000, 1158463.3.2181_20.peg